Morganella_morganii_subsp_morganii_KT (opencobra/cobratoolbox): Reactions with no subsystem
Organism: Morganella morganii
21 reactions and 68 genes.

1. ATP synthase (four protons for one ATP) (ATPS4)
   ADP [cytosol] + 4 H+ [extracellular space] + phosphate [cytosol] => ATP [cytosol] + H2O [cytosol] + 3 H+ [cytosol]
   Genes: 1124991.3.peg.1746 and 1124991.3.peg.1747 and 1124991.3.peg.1748 and 1124991.3.peg.1749 and 1124991.3.peg.1750 and 1124991.3.peg.1751 and 1124991.3.peg.1752 and 1124991.3.peg.1753

2. cytochrome oxidase bd (ubiquinol-8: 2 protons) (CYTBD)
   2 H+ [cytosol] + 0.5 O2 [cytosol] + Ubiquinol-8 [cytosol] => H2O [cytosol] + 2 H+ [extracellular space] + Ubiquinone-8 [cytosol]
   Genes: 1124991.3.peg.781 and 1124991.3.peg.782

3. formate dehydrogenase (quinone-8: 2 protons) (FDH2), EC 1.2.2.1
   Formate [cytosol] + 3 H+ [cytosol] + Ubiquinone-8 [cytosol] => CO2 [cytosol] + 2 H+ [extracellular space] + Ubiquinol-8 [cytosol]
   Genes: (g.24411.CDS.1371 or g.24411.CDS.1833 or g.24411.CDS.1720) and (g.24411.CDS.1342 or g.24411.CDS.1016) and (g.24411.CDS.1124 or g.24411.CDS.1301 or g.24411.CDS.50 or g.24411.CDS.1246) and g.24411.CDS.1387 and unknown gene and g.24411.CDS.1444 and (g.24411.CDS.1954 or g.24411.CDS.1877 or g.24411.CDS.1040)

4. frdo (FRDO), EC 1.18.1.2
   Reduced ferredoxin + NADP+ => Oxidized ferredoxin + H+ + NADPH  (cytosol)
   Genes: g.24411.CDS.1872

5. hydrogenase (ubiquinone-8: 2 protons) (HYD1)
   Hydrogen [cytosol] + 2 H+ [cytosol] + Ubiquinone-8 [cytosol] => 2 H+ [extracellular space] + Ubiquinol-8 [cytosol]
   Genes: (g.24411.CDS.1131 and g.24411.CDS.1936) or (g.24411.CDS.360 and g.24411.CDS.326 and g.24411.CDS.502 and g.24411.CDS.360 and unknown gene and g.24411.CDS.735 and unknown gene and g.24411.CDS.555 and unknown gene and g.24411.CDS.360)

6. NADH dehydrogenase (ubiquinone-8 ) (NADH5)
   H+ + NADH + Ubiquinone-8 => NAD+ + Ubiquinol-8  (cytosol)
   Genes: g.24411.CDS.2918

7. NADH dehydrogenase (ubiquinone-8 & 3.5 protons) (NADH6), EC 1.6.5.3
   4.5 H+ [cytosol] + NADH [cytosol] + Ubiquinone-8 [cytosol] => 3.5 H+ [extracellular space] + NAD+ [cytosol] + Ubiquinol-8 [cytosol]
   Genes: g.24411.CDS.49 and g.24411.CDS.713 and g.24411.CDS.713 and g.24411.CDS.516 and g.24411.CDS.618 and g.24411.CDS.440 and g.24411.CDS.202 and g.24411.CDS.408 and g.24411.CDS.854 and g.24411.CDS.248 and g.24411.CDS.196 and g.24411.CDS.789 and g.24411.CDS.501 and g.24411.CDS.992

8. nitrite Reductase (NADH) (NTRIR2x), EC 1.7.1.15, 1.7.1.4
   5 H+ + 3 NADH + Nitrite => 2 H2O + 3 NAD+ + Ammonium  (cytosol)
   Genes: 1124991.3.peg.1206 and 1124991.3.peg.1207

9. Nitrite reductase (NADP) (NTRIR2y), EC 1.7.1.4
   5 H+ + 3 NADPH + Nitrite => 2 H2O + 3 NADP+ + Ammonium  (cytosol)
   Genes: 1124991.3.peg.1206 and 1124991.3.peg.1207

10. cytochrome oxidase bd (menaquinol-8: 2 protons) (CYTBD2)
   2 H+ [cytosol] + Menaquinol 8 [cytosol] + 0.5 O2 [cytosol] => H2O [cytosol] + 2 H+ [extracellular space] + Menaquinone 8 [cytosol]
   Genes: 1124991.3.peg.781 and 1124991.3.peg.782

11. Hydrogenase (menaquinone8: 2 protons) (HYD2)
   Hydrogen [cytosol] + 2 H+ [cytosol] + Menaquinone 8 [cytosol] => 2 H+ [extracellular space] + Menaquinol 8 [cytosol]
   Genes: g.24411.CDS.1936 and g.24411.CDS.1131

12. Dimethyl sulfoxide reductase (Menaquinol 8) (DMSOR1)
   Dimethyl sulfoxide + Menaquinol 8 => Dimethyl sulfide + H2O + Menaquinone 8  (cytosol)
   Genes: (g.24411.CDS.1019 or g.24411.CDS.2440 or g.24411.CDS.1183) and (g.24411.CDS.2034 or g.24411.CDS.1272 or g.24411.CDS.1069) and (g.24411.CDS.1145 or g.24411.CDS.2283 or g.24411.CDS.1796)

13. NADH dehydrogenase (menaquinone-8 & 0 protons) (NADH10)
   H+ + Menaquinone 8 + NADH => Menaquinol 8 + NAD+  (cytosol)
   Genes: g.24411.CDS.2918

14. Selenate reductase (Menaquinol) (SELRmq)
   Menaquinol 8 [cytosol] + selenate [extracellular space] => H2O [extracellular space] + Menaquinone 8 [cytosol] + selenite [extracellular space]
   Genes: (1124991.3.peg.1083 and 1124991.3.peg.1085 and 1124991.3.peg.1086 and 1124991.3.peg.1089 and 1124991.3.peg.1090 and 1124991.3.peg.1091 and 1124991.3.peg.1092) or (1124991.3.peg.2795 and 1124991.3.peg.2796 and 1124991.3.peg.2797 and 1124991.3.peg.2798)

15. biomass360
   0.0030965 10-Formyltetrahydrofolate + 0.0030965 2-Demethylmenaquinone 8 + 0.0030965 5-Methyltetrahydrofolate + 0.0030965 acyl carrier protein + 0.025011 Peptidoglycan polymer (n subunits) + 0.0030965 Adenosylcobalamin + 0.42793 L-alanine + 0.0030965 S-Adenosyl-L-methionine + 0.2467 L-argininium(1+) + 0.20083 L-asparagine + 0.20083 L-aspartate(1-) + 40.1102 ATP + 0.0030965 calcium(2+) + 0.0030965 Chloride + 0.010648 cardiolipin (tetraoctadecanoyl, n-C18:0) + 0.010648 cardiolipin (14-methyl-hexadecanoyl, anteiso-C17) + 0.010648 cardiolipin (15-methyl-hexadecanoyl, iso-C17) + 0.0030965 CoA + 0.0030965 Co2+ + 0.025011 core oligosaccharide lipid A + 0.084104 CTP + 0.0030965 Cu2+ + 0.076146 L-cysteine + 0.015653 dATP + 0.016388 dCTP + 0.016388 dGTP + DNA replication + 0.015653 dTTP + 0.0030965 FAD + 0.0030965 Fe2+ + 0.0030965 Fe3+ + 0.21909 L-glutamine + 0.21909 L-glutamate(1-) + 0.50987 Glycine + 0.0030965 Reduced glutathione + 0.13541 GTP + 35.5403 H2O + 0.079264 L-histidine + 0.2418 L-isoleucine + 0.0030965 potassium + 0.37539 L-leucine + 0.28544 L-lysinium(1+) + 0.1278 L-methionine + 0.0030965 magnesium + 0.0030965 Mn2+ + 0.0030965 Menaquinone 8 + 0.0030965 NAD+ + 0.0030965 NADP+ + 0.010648 phosphatidylethanolamine (dioctadecanoyl, n-C18:0) + 0.010648 Phosphatidylethanolamine (14-methyl-hexadecanoyl, anteiso-C17) + 0.010648 Phosphatidylethanolamine (15-methyl-hexadecanoyl, iso-C17) + 0.010648 Phosphatidylglycerol (dioctadecanoyl, n-C18:0) + 0.010648 Phosphatidylglycerol (14-methyl-hexadecanoyl, anteiso-C17) + 0.010648 Phosphatidylglycerol (15-methyl-hexadecanoyl, iso-C17) + 0.15452 L-phenylalanine + 0.0030965 Protoheme + 0.18435 L-proline + Protein biosynthesis + 0.0030965 Putrescine + 0.0030965 Pyridoxal 5-phosphate + 0.0030965 Ubiquinone-8 + 0.0030965 Riboflavin + RNA transcription + 0.17946 L-serine + 0.0030965 Siroheme + 0.0030965 sulfate + 0.0030965 Spermidine + 0.0030965 5,6,7,8-Tetrahydrofolate + 0.0030965 Thiamine diphosphate + 0.21107 L-threonine + 0.047202 L-tryptophan + 0.12068 L-tyrosine + 0.025011 Undecaprenyl diphosphate + 0.090832 UTP + 0.35223 L-valine + 0.0030965 Zinc => 0.025011 Peptidoglycan polymer (n-1 subunits) + 40 ADP + 0.0030965 apoprotein + Produced biomass + 0.0030965 Cobinamide + 0.0030965 5,6-Dimethylbenzimidazole + 40 H+ + 39.9969 phosphate + 0.4846 Diphosphate  (cytosol)

16. Trimethylamine N-oxide reductase (menaquinol 8) (TMAOR1)
   H+ + Menaquinol 8 + Trimethylamine N-oxide => H2O + Menaquinone 8 + trimethylamine  (cytosol)
   Genes: (g.24411.CDS.1069 or g.24411.CDS.2034 or g.24411.CDS.1272) and (g.24411.CDS.1019 or g.24411.CDS.1183 or g.24411.CDS.2440) and (g.24411.CDS.1145 or g.24411.CDS.2283 or g.24411.CDS.1796)

17. Dimethyl sulfoxide reductase (Demethylmenaquinol 8) (DMSOR2)
   2-Demethylmenaquinol 8 + Dimethyl sulfoxide => 2-Demethylmenaquinone 8 + Dimethyl sulfide + H2O  (cytosol)
   Genes: (g.24411.CDS.1069 or g.24411.CDS.2034 or g.24411.CDS.1272) and (g.24411.CDS.1183 or g.24411.CDS.2440 or g.24411.CDS.1019) and (g.24411.CDS.2283 or g.24411.CDS.1145 or g.24411.CDS.1796)

18. Hydrogenase (Demethylmenaquinone-8: 2 protons) (HYD3), EC 1.18.99.1
   2-Demethylmenaquinone 8 + Hydrogen => 2-Demethylmenaquinol 8  (cytosol)
   Genes: g.24411.CDS.1936 and g.24411.CDS.1131

19. Selenate reductase (2-demethylmenaquinone) (SELRdmq)
   2-Demethylmenaquinol 8 [cytosol] + selenate [extracellular space] => 2-Demethylmenaquinone 8 [cytosol] + H2O [extracellular space] + selenite [extracellular space]
   Genes: (1124991.3.peg.1083 and 1124991.3.peg.1085 and 1124991.3.peg.1086 and 1124991.3.peg.1089 and 1124991.3.peg.1090 and 1124991.3.peg.1091 and 1124991.3.peg.1092) or (1124991.3.peg.2795 and 1124991.3.peg.2796 and 1124991.3.peg.2797 and 1124991.3.peg.2798)

20. NADH dehydrogenase (demethylmenaquinone-8 & 0 protons) (NADH9)
   2-Demethylmenaquinone 8 + H+ + NADH => 2-Demethylmenaquinol 8 + NAD+  (cytosol)
   Genes: g.24411.CDS.2918

21. Trimethylamine N-oxide reductase (demethylmenaquinol 8) (TMAOR2)
   2-Demethylmenaquinol 8 + H+ + Trimethylamine N-oxide => 2-Demethylmenaquinone 8 + H2O + trimethylamine  (cytosol)
   Genes: (g.24411.CDS.1145 or g.24411.CDS.2283 or g.24411.CDS.1796) and (g.24411.CDS.1019 or g.24411.CDS.1183 or g.24411.CDS.2440) and (g.24411.CDS.1272 or g.24411.CDS.2034 or g.24411.CDS.1069)